One subsystem of ArabidopsisCoreModel (emilpaulitz/PCM), a genome-scale metabolic model of an organism or community that the file does not name: 43 reactions and 10 genes.
The model file names no subsystems; reactions are grouped by the subsystem or pathway that their identifiers have in BiGG, VMH, KEGG or MetaCyc, so a group may be only a fragment of its pathway.

1. acetate transport via diffusion (extracellular to periplasm), EC 3.1.3.5
   Acetate [cytosol] ⇌ Ace [periplasm]

2. alpha-ketoglutarate transport via diffusion (extracellular to periplasm)
   2-Oxoglutarate [cytosol] ⇌ 2-Oxogluta [periplasm]

3. L-alanine transport via diffusion (extracellular to periplasm)
   L-Alanine [cytosol] ⇌ L-Ala [periplasm]

4. L-arginine transport via diffusion (extracellular to periplasm)
   L-Arginine [cytosol] ⇌ L-Argi [periplasm]

5. calcium (Ca+2) transport via diffusion (extracellular to periplasm), EC 3.6.3.8
   Calcium cation [cytosol] ⇌ Calcium ca [periplasm]
   Genes: slr1336

6. citrate transport via diffusion (extracellular to periplasm)
   Citrate [cytosol] ⇌ Cit [periplasm]

7. carbon dioxide transport via diffusion (extracellular to periplasm)
   CO2 [cytosol] ⇌ co2_p__91__z__93__ [periplasm]

8. cobalt (Co+2) transport via diffusion (extracellular to periplasm)
   Cobalt ion [cytosol] ⇌ Cobalt [periplasm]

9. copper (Cu+2) transport via diffusion (extracellular to periplasm)
   Copper [cytosol] ⇌ Co [periplasm]

10. Cyanate transport via diffusion (extracellular to periplasm)
   Cyanate [cytosol] ⇌ Cya [periplasm]

11. iron (II) transport via diffusion (extracellular to periplasm)
   Fe2+ [cytosol] ⇌ fe2_p__91__z__93__ [periplasm]
   Genes: slr1392

12. iron (III) transport via diffusion (extracellular to periplasm)
   Fe3+ [cytosol] ⇌ fe3_p__91__z__93__ [periplasm]

13. D-fructose transport via diffusion (extracellular to periplasm)
   D-Fructose [cytosol] ⇌ D-Fruc [periplasm]

14. fumarate transport via diffusion (extracellular to periplasm)
   Fumarate [cytosol] ⇌ Fuma [periplasm]

15. glucose transport via diffusion (extracellular to periplasm)
   D-Glucose [cytosol] ⇌ D-Glu [periplasm]

16. L-glutamine transport via diffusion (extracellular to periplasm)
   L-Glutamine [cytosol] ⇌ L-Gluta [periplasm]

17. L-glutamate transport via diffusion (extracellular to periplasm)
   L-Glutamate [cytosol] ⇌ L-Gluta [periplasm]

18. Glycine transport via diffusion (extracellular to periplasm)
   Glycine [cytosol] ⇌ Gly [periplasm]

19. H2O transport via diffusion (extracellular to periplasm)
   H2O [cytosol] ⇌ h2o_p__91__z__93__ [periplasm]

20. release of H2
   Hydrogen [cytosol] ⇌ Hydr [periplasm]
   Genes: sll1220 and sll1221 and sll1223 and sll1224 and sll1226

21. L-histidine transport via diffusion (extracellular to periplasm)
   L-Histidine [cytosol] ⇌ L-Histi [periplasm]

22. proton transport via diffusion (extracellular to cytosol)
   H+ [cytosol] ⇌ h_p__91__z__93__ [periplasm]

23. L-leucine transport via diffusion (extracellular to periplasm)
   L-Leucine [cytosol] ⇌ L-Leu [periplasm]

24. L-lysine transport via diffusion (extracellular to periplasm)
   L-Lysine [cytosol] ⇌ L-Ly [periplasm]

25. Malate transport via diffusion (extracellular to periplasm)
   (S)-Malate [cytosol] ⇌ (S)-Ma [periplasm]

26. magnesium (Mg+2) transport via diffusion (extracellular to periplasm)
   Magnesium cation [cytosol] ⇌ Magnesium ca [periplasm]
   Genes: sll0507 or sll0671

27. Manganese (Mn+2) transport via diffusion (extracellular to periplasm)
   Manganese [cytosol] ⇌ Manga [periplasm]

28. molybdate transport via diffusion (extracellular to periplasm)
   Molybdate [cytosol] ⇌ Molyb [periplasm]

29. sodium transport via diffusion (extracellular to periplasm)
   Sodium [cytosol] ⇌ Sodium ca [periplasm]

30. ammonia transport via diffusion (extracellular to periplasm)
   NH4+ [cytosol] ⇌ nh4_p__91__z__93__ [periplasm]

31. nitrate transport via diffusion (extracellular to periplasm)
   Nitrate [cytosol] ⇌ Nit [periplasm]

32. oxygen transport via diffusion (extracellular to periplasm)
   Oxygen [cytosol] ⇌ Ox [periplasm]

33. phosphate transport via diffusion (extracellular to periplasm)
   Orthophosphate [cytosol] ⇌ Orthophosp [periplasm]

34. L-proline transport via diffusion (extracellular to periplasm)
   L-Proline [cytosol] ⇌ L-Pro [periplasm]

35. putrescine transport via diffusion (extracellular to periplasm)
   Putrescine [cytosol] ⇌ Putres [periplasm]

36. pyruvate transport via diffusion (extracellular to periplasm)
   Pyruvate [cytosol] ⇌ Pyru [periplasm]

37. L-serine transport via diffusion (extracellular to periplasm)
   L-Serine [cytosol] ⇌ L-Se [periplasm]

38. sulfate transport via diffusion (extracellular to periplasm)
   Sulfate [cytosol] ⇌ Sul [periplasm]
   Genes: slr0096

39. spermidine transport via diffusion (extracellular to periplasm)
   Spermidine [cytosol] ⇌ Spermi [periplasm]

40. succinate transport via diffusion (extracellular to periplasm)
   Succinate [cytosol] ⇌ Succi [periplasm]

41. sucrose transport transport via diffusion (extracellular to periplasm)
   Sucrose [cytosol] ⇌ Suc [periplasm]

42. Urea transport via diffusion (extracellular to periplasm)
   Urea [cytosol] ⇌ urea_p__91__z__93__ [periplasm]

43. zinc (Zn+2) transport via diffusion (extracellular to periplasm)
   Zinc cation [cytosol] ⇌ Zinc ca [periplasm]

Genes: slr1336, slr1392, sll1220, sll1221, sll1223, sll1224, sll1226, sll0507, sll0671, slr0096

Subsystem: Transport, Outer Membrane Porin